Glutathione metabolism in Lactobacillus sp. UMNPBX11
Subsystem of Lactobacillus sp. UMNPBX11 (Tjmoutinho/Lactobacillus), a genome-scale metabolic model of Lactobacillus sp. UMNPBX11. It holds 3 reactions and 3 genes.
The model file names no subsystems; reactions are grouped by the subsystem or pathway that their identifiers have in BiGG, VMH, KEGG or MetaCyc, so a group may be only a fragment of its pathway.

1. L-cysteinylglycine dipeptidase (rxn00650_c), EC 3.4.11.1, 3.4.11.2, 3.4.11.23
   H2O + Cys-Gly <-> Glycine + L-Cysteine  (cytosol)
   Genes: 2042036_._3_._peg_._1839 or 2042036_._3_._peg_._1937

2. glutathione gamma-glutamylaminopeptidase (rxn00350_c), EC 2.3.2.2, 3.4.19.13
   L-Glutamate + Cys-Gly -> H2O + GSH  (cytosol)

3. Thiosulfate:thiol sulfurtransferase (rxn06060_c), EC 2.8.1.3
   2 GSH + H2S2O3 <-> H+ + Sulfite + Oxidized glutathione + H2S  (cytosol)
   Genes: 2042036_._3_._peg_._1167

Genes: 2042036_._3_._peg_._1839, 2042036_._3_._peg_._1937, 2042036_._3_._peg_._1167